Pathway: Carbon fixation pathways in prokaryotes - Halorubrum sp. CBA1229
KEGG pathway halq00720
Organism: Halorubrum sp. CBA1229 (Prokaryotes > Archaea > Methanobacteriota > Halorubrum)
Genes are placed on KEGG's reference pathway by orthology. The organism may not use every step.
Class: Metabolism > Energy metabolism

Carbon fixation is an important pathway for autotrophs living in various environments. Plants and cyanobacteria fix CO2 as organic compounds using solar energy mainly by the reductive pentose phosphate cycle (also called Calvin cycle, Calvin-Benson cycle, or Calvin-Benson-Bassham cycle). There are, at least, five additional carbon fixation pathways known to exist in autotrophic bacteria and archaea, which differ in reducing compounds, energy source, and oxygen sensitivity of enzymes. (i) The reductive citric acid cycle (Arnon-Buchanan cycle) is found in microaerophiles and anaerobes, such as green sulfur bacteria. In one complete turn of this cycle, four molecules of CO2 are fixed by the enzymes that are sensitive to oxygen, resulting in the production of one molecule of oxaloacetate, which is itself an intermediate of the cycle. (ii) The reductive acetyl-CoA pathway (Wood-Ljungdahl pathway) is found in strictly anaerobic bacteria and archaea (Proteobacteria, Planctomycetes, Spirochaetes, and Euryarchaeota), some of which are methane-forming. A bifunctional enzyme, carbon monoxide dehydrogenase/acetyl-CoA synthase, catalyzes the reactions from CO2 to CO and from CO2 to a methyl group, and then to generate acetyl-CoA. (iii) The 3-hydroxypropionate bicycle is found in some green non-sulphur bacteria of the family Chloroflexaceae. In one complete turn of this bicycle, three molecules of bicarbonate are converted into one molecule of pyruvate. In addition, this bicycle provides the secondary benefit of useful intermediates for biosynthesis: acetyl-CoA, glyoxylate, and succinyl-CoA. (iv) The hydroxypropionate-hydroxybutyrate cycle is found in aerobic Crenarchaeota, Acidianus, Metallosphaera, and Sulfolobales. Some of the intermediates and the carboxylation reactions are the same as in the 3-hydroxypropionate bicycle. One complete turn of this cycle generates two molecules of acetyl-CoA, one of which is reutilized in the the cycle and the other is removed for cell material biosynthesis. (v) The dicarboxylate-hydroxybutyrate cycle was named after its intermediates: succinate (a kind of dicarboxylate) and hydroxybutyrate. This cycle has been found only in Ignicoccus hospitals, a strictly anaerobic hyperthermophilic archaea. Recent genome study suggests that this cycle may exist in Desulfurococcales (to which Ignicoccus belongs) and Thermoproteales (a taxon close to the origin of archaea). The first half of the cycle, from acetyl-CoA to succinate-CoA, corresponds to the reductive citric acid cycle and the latter half of the cycle, from succinate-CoA to two molecules of acetyl-CoA, corresponds to the hydroxypropionate-hydroxybutyrate cycle.

Reductive citrate cycle (Arnon-Buchanan cycle) (module M00173, partly present):
1. Acetyl-CoA => Pyruvate. 2 Reduced ferredoxin + Acetyl-CoA + CO2 + 2 H+ <=> 2 Oxidized ferredoxin + Pyruvate + CoA (R01196, EC 1.2.7.1, 1.2.7.11). Catalysed by pyruvate ferredoxin oxidoreductase alpha subunit: Hrr1229_002315; pyruvate ferredoxin oxidoreductase beta subunit: Hrr1229_002310; 2-oxoglutarate/2-oxoacid ferredoxin oxidoreductase subunit alpha: Hrr1229_002650; 2-oxoglutarate/2-oxoacid ferredoxin oxidoreductase subunit beta: Hrr1229_002655.
2. Pyruvate => Phosphoenolpyruvate. ATP + Pyruvate + H2O <=> AMP + Phosphoenolpyruvate + Orthophosphate (R00199, EC 2.7.9.2). Catalysed by pyruvate, water dikinase: ppsA (Hrr1229_003035).
3. Phosphoenolpyruvate => Oxaloacetate. Orthophosphate + Oxaloacetate <=> H2O + Phosphoenolpyruvate + CO2 (R00345, EC 4.1.1.31). Catalysed by phosphoenolpyruvate carboxylase: ppc (Hrr1229_009265).
4. Oxaloacetate => (S)-Malate. (S)-Malate + NAD+ <=> Oxaloacetate + NADH + H+ (R00342, EC 1.1.1.37). Catalysed by malate dehydrogenase: Hrr1229_007305.
5. (S)-Malate <=> Fumarate. (S)-Malate <=> Fumarate + H2O (R01082, EC 4.2.1.2). Catalysed by fumarate hydratase, class II: Hrr1229_011070.
6. Fumarate <=> Succinate. Quinone + Succinate <=> Hydroquinone + Fumarate (R02164, EC 1.3.5.1). Catalysed by succinate dehydrogenase flavoprotein subunit: Hrr1229_012255; succinate dehydrogenase iron-sulfur subunit: Hrr1229_012260; succinate dehydrogenase cytochrome b subunit: sdhC (Hrr1229_012270); succinate dehydrogenase membrane anchor subunit: Hrr1229_012265.
7. Succinate => Succinyl-CoA. ATP + Succinate + CoA <=> ADP + Orthophosphate + Succinyl-CoA (R00405, EC 6.2.1.5). Catalysed by succinyl-CoA synthetase alpha subunit: sucD (Hrr1229_011085); succinyl-CoA synthetase beta subunit: sucC (Hrr1229_011080).
8. Succinyl-CoA => 2-Oxoglutarate. 2 Reduced ferredoxin + Succinyl-CoA + CO2 + 2 H+ <=> 2 Oxidized ferredoxin + 2-Oxoglutarate + CoA (R01197, EC 1.2.7.11, 1.2.7.3). Catalysed by 2-oxoglutarate/2-oxoacid ferredoxin oxidoreductase subunit alpha: Hrr1229_002650; 2-oxoglutarate/2-oxoacid ferredoxin oxidoreductase subunit beta: Hrr1229_002655.
9. 2-Oxoglutarate => Isocitrate. Isocitrate + NADP+ <=> 2-Oxoglutarate + CO2 + NADPH + H+ (R00267, EC 1.1.1.42). Catalysed by isocitrate dehydrogenase: icd (Hrr1229_009020).
10. Isocitrate => cis-Aconitate. Isocitrate <=> cis-Aconitate + H2O (R01900, EC 4.2.1.3). Catalysed by aconitate hydratase A / 2-methylisocitrate dehydratase: Hrr1229_006440, acnA (Hrr1229_016740), acnA (Hrr1229_017885).
11. cis-Aconitate => Citrate. Citrate <=> cis-Aconitate + H2O (R01325, EC 4.2.1.3). Catalysed by aconitate hydratase A / 2-methylisocitrate dehydratase: Hrr1229_006440, acnA.
12. Citrate => (3S)-Citryl-CoA. Reaction R01322. No gene is listed for this step.
13. (3S)-Citryl-CoA => Oxaloacetate + Acetyl-CoA. Reaction R00354. No gene is listed for this step.

Dicarboxylate-hydroxybutyrate cycle (module M00374, partly present):
1. Acetyl-CoA => Pyruvate. Reaction R01196 (Hrr1229_002315, Hrr1229_002310, Hrr1229_002650, Hrr1229_002655), as in step 1 of module M00173.
2. Pyruvate => Phosphoenolpyruvate. Reaction R00199 (ppsA), as in step 2 of module M00173.
3. Phosphoenolpyruvate => Oxaloacetate. Reaction R00345 (ppc), as in step 3 of module M00173.
4. Oxaloacetate => (S)-Malate. Reaction R00342 (Hrr1229_007305), as in step 4 of module M00173.
5. (S)-Malate <=> Fumarate. Reaction R01082 (Hrr1229_011070), as in step 5 of module M00173.
6. Fumarate <=> Succinate. Reaction R02164 (Hrr1229_012255, Hrr1229_012260, sdhC, Hrr1229_012265), as in step 6 of module M00173.
7. Succinate => Succinyl-CoA. Reaction R00405 (sucD, sucC), as in step 7 of module M00173.
8. Succinyl-CoA => Succinate semialdehyde. Reaction R09280. No gene is listed for this step.
9. Succinate semialdehyde => 4-Hydroxybutanoic acid. Reaction R09281. No gene is listed for this step.
10. 4-Hydroxybutanoic acid => 4-Hydroxybutyryl-CoA. Reaction R09279. No gene is listed for this step.
11. 4-Hydroxybutyryl-CoA => Crotonoyl-CoA. Reaction R10782. No gene is listed for this step.
12. Crotonoyl-CoA => (S)-3-Hydroxybutanoyl-CoA. (S)-3-Hydroxybutanoyl-CoA <=> Crotonoyl-CoA + H2O (R03026, EC 4.2.1.17). Catalysed by enoyl-CoA hydratase / 3-hydroxyacyl-CoA dehydrogenase: Hrr1229_012710.
13. (S)-3-Hydroxybutanoyl-CoA => Acetoacetyl-CoA. (S)-3-Hydroxybutanoyl-CoA + NAD+ <=> Acetoacetyl-CoA + NADH + H+ (R01975, EC 1.1.1.35). Catalysed by enoyl-CoA hydratase / 3-hydroxyacyl-CoA dehydrogenase: Hrr1229_012710.
14. Acetoacetyl-CoA => Acetyl-CoA. 2 Acetyl-CoA <=> CoA + Acetoacetyl-CoA (R00238, EC 2.3.1.9). Catalysed by acetyl-CoA C-acetyltransferase: Hrr1229_000150, Hrr1229_003235, Hrr1229_010785.

Further reactions:
  (S)-Methylmalonyl-CoA => (R)-Methylmalonyl-CoA. (R)-Methylmalonyl-CoA <=> (S)-Methylmalonyl-CoA (R02765, EC 5.1.99.1). Catalysed by methylmalonyl-CoA/ethylmalonyl-CoA epimerase: mce (Hrr1229_000110).
  (R)-Methylmalonyl-CoA <=> Succinyl-CoA (R00833, EC 5.4.99.2). Catalysed by methylmalonyl-CoA mutase, N-terminal domain: Hrr1229_000070, Hrr1229_000100; methylmalonyl-CoA mutase, C-terminal domain: Hrr1229_004230.
  Formate + Tetrahydrofolate => 10-Formyltetrahydrofolate. Tetrahydrofolate + Formate + ATP <=> ADP + Orthophosphate + 10-Formyltetrahydrofolate (R00943, EC 6.3.4.3). Catalysed by formate--tetrahydrofolate ligase: Hrr1229_015550.
  10-Formyltetrahydrofolate => 5,10-Methenyltetrahydrofolate. 5,10-Methenyltetrahydrofolate + H2O <=> 10-Formyltetrahydrofolate + H+ (R01655, EC 3.5.4.9). Catalysed by methylenetetrahydrofolate dehydrogenase (NADP+) / methenyltetrahydrofolate cyclohydrolase: Hrr1229_012375.
  5,10-Methenyltetrahydrofolate => 5,10-Methylenetetrahydrofolate. 5,10-Methylenetetrahydrofolate + NADP+ <=> 5,10-Methenyltetrahydrofolate + NADPH (R01220, EC 1.5.1.5). Catalysed by methylenetetrahydrofolate dehydrogenase (NADP+) / methenyltetrahydrofolate cyclohydrolase: Hrr1229_012375.
  Acetate => Acetyl-CoA. ATP + Acetate + CoA <=> AMP + Diphosphate + Acetyl-CoA (R00235, EC 6.2.1.1). Catalysed by acetyl-CoA synthetase: Hrr1229_002260, acs (Hrr1229_015325), acs (Hrr1229_015340).
